One subsystem of W293_S158.asm1 (Gibbons-Lab/2023_cdiff_venturelli), a genome-scale metabolic model of an organism or community that the file does not name: 28 reactions and 23 genes.
The model file names no subsystems; reactions are grouped by the subsystem or pathway that their identifiers have in BiGG, VMH, KEGG or MetaCyc, so a group may be only a fragment of its pathway.

reaction | equation | compartment | EC | gene rule | PMID
D-alanine-D-alanine ligase (reversible) | 2 D-Alanine + ATP ⇌ ADP + D-Alanyl-D-alanine + H+ + Phosphate | cytosol | 6.3.2.4 | W293_S158_k141_81_69 | -
UDP-N-acetylmuramoyl-L-alanyl-D-glutamyl-meso-2,6-diaminopimeloyl-D-alanyl-D-alanine synthetase | D-Alanyl-D-alanine + ATP + UDP-N-acetylmuramoyl-L-alanyl-D-gamma-glutamyl-meso-2,6-diaminopimelate → ADP + H+ + Phosphate + UDP-N-acetylmuramoyl-L-alanyl-D-glutamyl-meso-2,6-diaminopimeloyl-D-alanyl-D-alanine | cytosol | 6.3.2.10 | - | -
Phospho-N-acetylmuramoyl-pentapeptide-transferase (meso-2,6-diaminopimelate) | Undecaprenyl phosphate + UDP-N-acetylmuramoyl-L-alanyl-D-glutamyl-meso-2,6-diaminopimeloyl-D-alanyl-D-alanine → Undecaprenyl-diphospho-N-acetylmuramoyl-L-alanyl-D-glutamyl-meso-2,6-diaminopimeloyl-D-alanyl-D-alanine + UMP | cytosol | 2.7.8.13 | W293_S158_k141_55_360 | -
UDP-N-acetylglucosamine-N-acetylmuramyl-(pentapeptide)pyrophosphoryl-undecaprenol N-acetylglucosamine transferase | UDP-N-acetyl-D-glucosamine + Undecaprenyl-diphospho-N-acetylmuramoyl-L-alanyl-D-glutamyl-meso-2,6-diaminopimeloyl-D-alanyl-D-alanine → H+ + Undecaprenyl-diphospho-N-acetylmuramoyl-(N-acetylglucosamine)-L-ala-D-glu-meso-2,6-diaminopimeloyl-D-ala-D-ala + UDP | cytosol | 2.4.1.227 | - | -
Ethanolamine ammonia-lyase | Ethanolamine → Acetaldehyde + Ammonium | cytosol | 4.3.1.7 | W293_S158_k141_80_172 and W293_S158_k141_80_173 | -
Fatty-acid-CoA thioesterase (tetradecanoate) | H2O + Tetradecanoyl-CoA (n-C14:0CoA) → CoA + H+ + Tetradecanoate (n-C14:0) | cytosol | 3.1.2.2 | - | -
Fatty-acid-CoA thioesterase (hexadecanoate) | H2O + Palmitoyl-CoA (n-C16:0CoA) → CoA + H+ + Hexadecanoate (n-C16:0) | cytosol | 3.1.2.2, 3.1.2.22 | - | -
Fatty-acid-CoA thioesterase (octadecenoate) | H2O + Octadecenoyl-CoA (n-C18:1CoA) → CoA + H+ + Octadecenoate (n-C18:1) | cytosol | - | - | -
Fatty-acid-CoA ligase (tetradecenoate transport via vectoral Co-A coupling) | ATP [cytosol] + CoA [cytosol] + H+ [periplasm] + Tetradecenoate (n-C14:1) [periplasm] → AMP [cytosol] + H+ [cytosol] + Diphosphate [cytosol] + Tetradecenoyl-CoA (n-C14:1CoA) [cytosol] | several | - | - | -
Fatty-acid-CoA thioesterase (tetradecenoate) | H2O + Tetradecenoyl-CoA (n-C14:1CoA) → CoA + H+ + Tetradecenoate (n-C14:1) | cytosol | - | - | -
Fatty-acid-CoA ligase (hexadecenoate transport via vectoral Co-A coupling) | ATP [cytosol] + CoA [cytosol] + H+ [periplasm] + Hexadecenoate (n-C16:1) [periplasm] → AMP [cytosol] + H+ [cytosol] + Hexadecenoyl-CoA (n-C16:1CoA) [cytosol] + Diphosphate [cytosol] | several | - | - | -
Fatty-acid-CoA thioesterase (hexadecenoate) | H2O + Hexadecenoyl-CoA (n-C16:1CoA) → CoA + H+ + Hexadecenoate (n-C16:1) | cytosol | - | - | -
Glucosamine-1-phosphate N-acetyltransferase | Acetyl-CoA + D-Glucosamine 1-phosphate → N-Acetyl-D-glucosamine 1-phosphate + CoA + H+ | cytosol | 2.3.1.157, 2.3.1.4 | W293_S158_k141_17_101 | -
UDP-N-acetylglucosamine diphosphorylase | N-Acetyl-D-glucosamine 1-phosphate + H+ + UTP → Diphosphate + UDP-N-acetyl-D-glucosamine | cytosol | 2.7.7.23 | W293_S158_k141_17_101 | -
UDP-N-acetylglucosamine 1-carboxyvinyltransferase | Phosphoenolpyruvate + UDP-N-acetyl-D-glucosamine → Phosphate + UDP-N-acetyl-3-O-(1-carboxyvinyl)-D-glucosamine | cytosol | 2.5.1.7 | W293_S158_k141_26_95 | -
UDP-N-acetylenolpyruvoylglucosamine reductase | H+ + NADPH + UDP-N-acetyl-3-O-(1-carboxyvinyl)-D-glucosamine → NADP+ + UDP-N-acetylmuramate | cytosol | 1.3.1.98 | W293_S158_k141_51_189 | -
UDP-N-acetylmuramoyl-L-alanine synthetase | L-Alanine + ATP + UDP-N-acetylmuramate → ADP + H+ + Phosphate + UDP-N-acetylmuramoyl-L-alanine | cytosol | 6.3.2.8 | W293_S158_k141_17_104 | -
UDP-N-acetylmuramoyl-L-alanyl-D-glutamate synthetase | ATP + D-Glutamate + UDP-N-acetylmuramoyl-L-alanine → ADP + H+ + Phosphate + UDP-N-acetylmuramoyl-L-alanyl-D-glutamate | cytosol | 6.3.2.9 | W293_S158_k141_55_359 | -
UDP-N-acetylmuramoyl-L-alanyl-D-glutamyl-meso-2,6-diaminopimelate synthetase | Meso-2,6-Diaminoheptanedioate + ATP + UDP-N-acetylmuramoyl-L-alanyl-D-glutamate → ADP + H+ + Phosphate + UDP-N-acetylmuramoyl-L-alanyl-D-gamma-glutamyl-meso-2,6-diaminopimelate | cytosol | 6.3.2.13 | W293_S158_k141_55_370 | -
UTP-glucose-1-phosphate uridylyltransferase (irreversible) | D-Glucose 1-phosphate + H+ + UTP → Diphosphate + UDPglucose | cytosol | 2.7.7.64, 2.7.7.9 | W293_S158_k141_17_74 or W293_S158_k141_55_421 | -
Glutamine-fructose-6-phosphate transaminase | D-Fructose 6-phosphate + L-Glutamine → D-Glucosamine 6-phosphate + L-Glutamate | cytosol | 2.6.1.16 | W293_S158_k141_26_98 or W293_S158_k141_55_119 | -
Phosphoglucosamine mutase | D-Glucosamine 1-phosphate ⇌ D-Glucosamine 6-phosphate | cytosol | 5.4.2.10 | W293_S158_k141_26_99 | -
Glutamate racemase | D-Glutamate ⇌ L-Glutamate | cytosol | 5.1.1.3 | W293_S158_k141_18_21 or W293_S158_k141_35_29 or W293_S158_k141_76_148 or W293_S158_k141_80_56 | -
Mannose-1-phosphate guanylyltransferase (GDP) | GDP + H+ + D-Mannose 1-phosphate → GDP-D-mannose + Phosphate | cytosol | 2.7.7.22 | W293_S158_k141_69_8 | -
GDP-mannose mannosyl hydrolase | GDP-D-mannose + H2O → GDP + H+ + D-Mannose | cytosol | - | - | -
Undecaprenyl-diphosphatase | H2O + Undecaprenyl diphosphate → H+ + Phosphate + Undecaprenyl phosphate | cytosol | - | W293_S158_k141_81_147 or W293_S158_k141_82_79 | -
Acyl-[acyl-carrier-protein] synthetase  (n-C8:0) | Acyl carrier protein + ATP + Octanoate (n-C8:0) → AMP + Octanoyl-ACP (n-C8:0ACP) + Diphosphate | cytosol | 6.2.1. | - | -
Fatty-acyl-ACP hydrolase | H2O + Octanoyl-ACP (n-C8:0ACP) → Acyl carrier protein + H+ + Octanoate (n-C8:0) | cytosol | 3.1.2.21 | W293_S158_k141_73_86 | -

Genes: W293_S158_k141_81_69, W293_S158_k141_80_172, W293_S158_k141_80_173, W293_S158_k141_73_86, W293_S158_k141_17_101, W293_S158_k141_17_74, W293_S158_k141_55_421, W293_S158_k141_26_98, W293_S158_k141_55_119, W293_S158_k141_18_21, W293_S158_k141_35_29, W293_S158_k141_76_148, W293_S158_k141_80_56, W293_S158_k141_69_8, W293_S158_k141_55_360, W293_S158_k141_26_99, W293_S158_k141_55_370, W293_S158_k141_26_95, W293_S158_k141_55_359, W293_S158_k141_17_104, W293_S158_k141_51_189, W293_S158_k141_81_147, W293_S158_k141_82_79

Subsystem: Cell Envelope Biosynthesis